Membrane Lipid Metabolism in Mycobacterium tuberculosis H37Rv
Subsystem of Published model iNJ661, a genome-scale metabolic model of Mycobacterium tuberculosis H37Rv. It holds 2 reactions and 3 genes.
The model file names no subsystems; reactions are grouped by the subsystem or pathway that their identifiers have in BiGG, VMH, KEGG or MetaCyc, so a group may be only a fragment of its pathway.

1. acetyl-CoA C-acetyltransferase (ACACT1r), EC 2.3.1.9
   2 Acetyl-CoA <=> Acetoacetyl-CoA + CoA  (cytosol)
   Genes: fadA4

2. Malonyl-CoA-ACP transacylase (MCOATA), EC 2.3.1.-, 2.3.1.0, 2.3.1.39
   acyl carrier protein + Malonyl-CoA <=> CoA + Malonyl-[acyl-carrier protein]  (cytosol)
   Genes: fabD or fabD2